C_acetobutylicum (DriesClose/Validation-PaRMMoSaHN): adenosylcobinamide-GDP biosynthesis from cobyrinate a,c-diamide
Organism: an organism or community that the file does not name
4 reactions and 3 genes.

1. adenosylcobyric acid synthase (glutamine-hydrolysing), EC 6.3.5.10
   4 H2O + 4 ATP + 4 L-Glutamine + Adenosyl cobyrinate diamide => 4 Phosphate + 4 H+ + 4 ADP + 4 L-Glutamate + Adenosylcobyric acid  (cytosol)
   Genes: BCPNCO_05070

2. adenosylcobyric acid:(R)-1-aminopropan-2-yl phosphate ligase, EC 6.3.1.10
   ATP + Adenosylcobyric acid + (R)-1-Aminopropan-2-yl phosphate => Phosphate + H+ + ADP + Adenosyl cobinamide phosphate  (cytosol)
   Genes: BCPNCO_03150

3. Adenosyl cobinamide phosphate guanyltransferase, EC 2.7.7.62
   GTP + Adenosyl cobinamide phosphate <=> PPi + Adenosylcobinamide-GDP  (cytosol)
   Genes: BCPNCO_07225

4. adenosylcobyric acid:(R)-1-aminopropan-2-ol ligase (ADP-forming), EC 6.3.1.10
   ATP + Adenosylcobyric acid + 1-Aminopropan-2-ol => Phosphate + H+ + ADP + Adenosyl cobinamide  (cytosol)
   Genes: BCPNCO_03150

Genes: BCPNCO_07225, BCPNCO_05070, BCPNCO_03150